One subsystem of SRR9206453.asm1 (Gibbons-Lab/2021_microbiome_course_data), a genome-scale metabolic model of an organism or community that the file does not name: 4 reactions and 2 genes.
The model file names no subsystems; reactions are grouped by the subsystem or pathway that their identifiers have in BiGG, VMH, KEGG or MetaCyc, so a group may be only a fragment of its pathway.

- ATP + CoA + Propionate (n-C3:0) -> AMP + Propanoyl-CoA + Diphosphate in the cytosol. Acetyl-CoA synthase (propionate) (EC 6.2.1.17), encoded by k141_0_140.
- CoA + Propionyladenylate <-> AMP + Propanoyl-CoA in the cytosol. PACPT_1, encoded by k141_0_140.
- ATP + Bicarbonate + Propanoyl-CoA -> ADP + H+ + (S)-Methylmalonyl-CoA + Phosphate in the cytosol. Propionyl-CoA carboxylase (EC 6.4.1.3), encoded by k141_33_104.
- ATP + Propionate (n-C3:0) <-> Propionyladenylate + Diphosphate in the cytosol. APAT_1, encoded by k141_0_140.

Subsystem: Propanoate metabolism